# Biosynthesis of nucleotide sugars - Aggregatibacter actinomycetemcomitans HK1651
KEGG pathway aah01250
Organism: Aggregatibacter actinomycetemcomitans HK1651 (Prokaryotes > Bacteria > other Gammaproteobacteria > Aggregatibacter)
The steps and any description are KEGG's general ones. This genome's genes are matched to them by orthology.
Class: Pathway map

UDP-MurNAc biosynthesis, Fru-6P => UDP-MurNAc (module M00995, complete in this genome):
1) D-Fructose 6-phosphate => D-Glucosamine 6-phosphate. L-Glutamine + D-Fructose 6-phosphate <=> L-Glutamate + D-Glucosamine 6-phosphate (R00768, EC 2.6.1.16). Catalysed by glutamine---fructose-6-phosphate transaminase (isomerizing): CF65_00974.
2) D-Glucosamine 6-phosphate => alpha-D-Glucosamine 1-phosphate. alpha-D-Glucosamine 1-phosphate <=> D-Glucosamine 6-phosphate (R02060, EC 5.4.2.10). Catalysed by phosphoglucosamine mutase: CF65_00636.
3) alpha-D-Glucosamine 1-phosphate => N-Acetyl-alpha-D-glucosamine 1-phosphate. Acetyl-CoA + alpha-D-Glucosamine 1-phosphate <=> CoA + N-Acetyl-alpha-D-glucosamine 1-phosphate (R05332, EC 2.3.1.157). Catalysed by bifunctional UDP-N-acetylglucosamine pyrophosphorylase / glucosamine-1-phosphate N-acetyltransferase: CF65_01539.
4) N-Acetyl-alpha-D-glucosamine 1-phosphate => UDP-N-acetyl-alpha-D-glucosamine. UTP + N-Acetyl-alpha-D-glucosamine 1-phosphate <=> Diphosphate + UDP-N-acetyl-alpha-D-glucosamine (R00416, EC 2.7.7.23). Catalysed by bifunctional UDP-N-acetylglucosamine pyrophosphorylase / glucosamine-1-phosphate N-acetyltransferase: CF65_01539.
5) UDP-N-acetyl-alpha-D-glucosamine => UDP-N-acetyl-3-(1-carboxyvinyl)-D-glucosamine. Phosphoenolpyruvate + UDP-N-acetyl-alpha-D-glucosamine <=> UDP-N-acetyl-3-(1-carboxyvinyl)-D-glucosamine + Orthophosphate (R00660, EC 2.5.1.7). Catalysed by UDP-N-acetylglucosamine 1-carboxyvinyltransferase: CF65_02330.
6) UDP-N-acetyl-3-(1-carboxyvinyl)-D-glucosamine => UDP-N-acetylmuramate. UDP-N-acetylmuramate + NAD+ <=> UDP-N-acetyl-3-(1-carboxyvinyl)-D-glucosamine + NADH + H+ (R03191, EC 1.3.1.98). Catalysed by UDP-N-acetylmuramate dehydrogenase: CF65_00558. Alternatively: UDP-N-acetylmuramate + NADP+ <=> UDP-N-acetyl-3-(1-carboxyvinyl)-D-glucosamine + NADPH + H+ (R03192, EC 1.3.1.98). Catalysed by UDP-N-acetylmuramate dehydrogenase: CF65_00558.

ADP-LDmanHep biosynthesis, sedoheptulose-7P => ADP-LDmanHep (module M00064, complete in this genome):
1) Sedoheptulose 7-phosphate <=> D-glycero-beta-D-manno-Heptose 7-phosphate (R05645, EC 5.3.1.28). Catalysed by D-sedoheptulose 7-phosphate isomerase: CF65_00860.
2) D-glycero-beta-D-manno-Heptose 7-phosphate => D-glycero-beta-D-manno-Heptose 1,7-bisphosphate. ATP + D-glycero-beta-D-manno-Heptose 7-phosphate <=> ADP + D-glycero-beta-D-manno-Heptose 1,7-bisphosphate (R05646, EC 2.7.1.167). Catalysed by D-beta-D-heptose 7-phosphate kinase / D-beta-D-heptose 1-phosphate adenosyltransferase: CF65_02584.
3) D-glycero-beta-D-manno-Heptose 1,7-bisphosphate => D-glycero-beta-D-manno-Heptose 1-phosphate. D-glycero-beta-D-manno-Heptose 1,7-bisphosphate + H2O <=> D-glycero-beta-D-manno-Heptose 1-phosphate + Orthophosphate (R05647, EC 3.1.3.82). Catalysed by D-glycero-D-manno-heptose 1,7-bisphosphate phosphatase: CF65_00414.
4) D-glycero-beta-D-manno-Heptose 1-phosphate => ADP-D-glycero-beta-D-manno-heptose. ATP + D-glycero-beta-D-manno-Heptose 1-phosphate <=> Diphosphate + ADP-D-glycero-beta-D-manno-heptose (R05644, EC 2.7.7.70). Catalysed by D-beta-D-heptose 7-phosphate kinase / D-beta-D-heptose 1-phosphate adenosyltransferase: CF65_02584.
5) ADP-D-glycero-beta-D-manno-heptose <=> ADP-L-glycero-beta-D-manno-heptose (R05176, EC 5.1.3.20). Catalysed by ADP-L-glycero-D-manno-heptose 6-epimerase: CF65_00539.

CMP-KDO biosynthesis, ribulose-5P => CMP-KDO (module M00063, complete in this genome):
1) D-Ribulose 5-phosphate => D-Arabinose 5-phosphate. D-Arabinose 5-phosphate <=> D-Ribulose 5-phosphate (R01530, EC 5.3.1.13). Catalysed by arabinose-5-phosphate isomerase: CF65_02171.
2) D-Arabinose 5-phosphate => 3-Deoxy-D-manno-octulosonate 8-phosphate. 3-Deoxy-D-manno-octulosonate 8-phosphate + Orthophosphate <=> Phosphoenolpyruvate + D-Arabinose 5-phosphate + H2O (R03254, EC 2.5.1.55). Catalysed by 2-dehydro-3-deoxyphosphooctonate aldolase (KDO 8-P synthase): CF65_00646.
3) 3-Deoxy-D-manno-octulosonate 8-phosphate => 3-Deoxy-D-manno-octulosonate. 3-Deoxy-D-manno-octulosonate 8-phosphate + H2O <=> 3-Deoxy-D-manno-octulosonate + Orthophosphate (R03350, EC 3.1.3.45). Catalysed by 3-deoxy-D-manno-octulosonate 8-phosphate phosphatase (KDO 8-P phosphatase): CF65_02172.
4) 3-Deoxy-D-manno-octulosonate => CMP-3-deoxy-D-manno-octulosonate. CTP + 3-Deoxy-D-manno-octulosonate <=> Diphosphate + CMP-3-deoxy-D-manno-octulosonate (R03351, EC 2.7.7.38). Catalysed by 3-deoxy-manno-octulosonate cytidylyltransferase (CMP-KDO synthetase): CF65_01956.

dTDP-L-Rha biosynthesis, Glc-1P => dTDP-L-Rha (module M00793, complete in this genome):
1) D-Glucose 1-phosphate => dTDP-glucose. dTTP + D-Glucose 1-phosphate <=> Diphosphate + dTDP-glucose (R02328, EC 2.7.7.24). Catalysed by glucose-1-phosphate thymidylyltransferase: CF65_02646.
2) dTDP-glucose => dTDP-4-oxo-6-deoxy-D-glucose. dTDP-glucose <=> dTDP-4-oxo-6-deoxy-D-glucose + H2O (R06513, EC 4.2.1.46). Catalysed by dTDP-glucose 4,6-dehydratase: CF65_02623, CF65_02647.
3) dTDP-4-oxo-6-deoxy-D-glucose <=> dTDP-4-dehydro-beta-L-rhamnose (R06514, EC 5.1.3.13). Catalysed by dTDP-4-dehydrorhamnose 3,5-epimerase: CF65_02644.
4) dTDP-4-dehydro-beta-L-rhamnose => dTDP-L-rhamnose. dTDP-L-rhamnose + NADP+ <=> dTDP-4-dehydro-beta-L-rhamnose + NADPH + H+ (R02777, EC 1.1.1.133). Catalysed by dTDP-4-dehydrorhamnose reductase: CF65_02645.

UDP-Gal biosynthesis, Gal => UDP-Gal (module M00554, complete in this genome):
1) alpha-D-Galactose => alpha-D-Galactose 1-phosphate. ATP + alpha-D-Galactose <=> ADP + alpha-D-Galactose 1-phosphate (R01092, EC 2.7.1.6). Catalysed by galactokinase: CF65_00745.
2) alpha-D-Galactose 1-phosphate => UDP-alpha-D-galactose. UDP-glucose + alpha-D-Galactose 1-phosphate <=> D-Glucose 1-phosphate + UDP-alpha-D-galactose (R00955, EC 2.7.7.12). Catalysed by UDPglucose--hexose-1-phosphate uridylyltransferase: CF65_00747.

GDP-DDmanHep biosynthesis, sedoheptulose-7P => GDP-DDmanHep (module M01028, partly present):
1) Sedoheptulose 7-phosphate <=> D-glycero-alpha-D-manno-Heptose 7-phosphate (R09769, EC 5.3.1.28). Catalysed by D-sedoheptulose 7-phosphate isomerase: CF65_00860.
2) D-glycero-alpha-D-manno-Heptose 7-phosphate => D-glycero-alpha-D-manno-Heptose 1,7-bisphosphate. Reaction R09770. No gene is listed for this step.
3) D-glycero-alpha-D-manno-Heptose 1,7-bisphosphate => D-glycero-alpha-D-manno-Heptose 1-phosphate. D-glycero-alpha-D-manno-Heptose 1,7-bisphosphate + H2O <=> D-glycero-alpha-D-manno-Heptose 1-phosphate + Orthophosphate (R09771, EC 3.1.3.83). Catalysed by D-glycero-D-manno-heptose 1,7-bisphosphate phosphatase: CF65_00414.
4) D-glycero-alpha-D-manno-Heptose 1-phosphate => GDP-D-glycero-alpha-D-manno-heptose. Reaction R09772. No gene is listed for this step.

GDP-Man biosynthesis, Fru-6P => GDP-Man (module M01000, partly present):
1) D-Fructose 6-phosphate <=> D-Mannose 6-phosphate. D-Mannose 6-phosphate <=> D-Fructose 6-phosphate (R00772, EC 5.3.1.8). Catalysed by mannose-6-phosphate isomerase: CF65_01873.
2) D-Mannose 6-phosphate <=> D-Mannose 1-phosphate (R01818, EC 5.4.2.8). Catalysed by phosphomannomutase: CF65_00452, CF65_01013.
3) D-Mannose 1-phosphate => GDP-mannose. Reaction R00885. No gene is listed for this step.

Further reactions:
* 1,6-Anhydro-N-acetyl-beta-muramate => N-Acetylmuramic acid 6-phosphate. ATP + 1,6-Anhydro-N-acetyl-beta-muramate + H2O <=> ADP + N-Acetylmuramic acid 6-phosphate (R12755, EC 2.7.1.170). Catalysed by anhydro-N-acetylmuramic acid kinase: CF65_01538.
* D-Glucose 1-phosphate => UDP-glucose. UTP + D-Glucose 1-phosphate <=> Diphosphate + UDP-glucose (R00289, EC 2.7.7.9). Catalysed by UTP--glucose-1-phosphate uridylyltransferase: CF65_01014.
* UDP-glucose => UDP-glucuronate. UDP-glucose + H2O + 2 NAD+ <=> UDP-glucuronate + 2 NADH + 2 H+ (R00286, EC 1.1.1.22). Catalysed by UDPglucose 6-dehydrogenase: CF65_00146.
* UDP-glucose <=> UDP-alpha-D-galactose (R00291, EC 5.1.3.2). Catalysed by UDP-glucose 4-epimerase: CF65_01886.
* D-Glucose 1-phosphate => ADP-glucose. ATP + D-Glucose 1-phosphate <=> Diphosphate + ADP-glucose (R00948, EC 2.7.7.27). Catalysed by glucose-1-phosphate adenylyltransferase: CF65_02090.
* alpha-D-Glucose 6-phosphate <=> D-Fructose 6-phosphate (R13199, EC 5.3.1.9). Catalysed by glucose-6-phosphate isomerase: CF65_01624.

Modules complete in this genome:
* CMP-KDO biosynthesis, ribulose-5P => CMP-KDO (M00063)
* ADP-LDmanHep biosynthesis, sedoheptulose-7P => ADP-LDmanHep (M00064)
* UDP-Gal biosynthesis, Gal => UDP-Gal (M00554)
* dTDP-L-Rha biosynthesis, Glc-1P => dTDP-L-Rha (M00793)
* UDP-GlcNAc biosynthesis, prokaryotes, Fru-6P => UDP-GlcNAc (M00909)
* UDP-MurNAc biosynthesis, Fru-6P => UDP-MurNAc (M00995)
